AGORA2 Enterococcus faecium 9931110 4: Nucleotide interconversion
Organism: Enterococcus faecium 9931110 4
57 reactions and 33 genes.

- AMP + ATP <=> 2 ADP in the cytosol. Adenylate Kinase (EC 2.7.4.3), encoded by 1157441.3.2163_17.peg or 1157441.3.87_17.peg. Rhea 12976; KEGG R00127; MetaNetX MNXR95450.
- AMP + GTP <=> ADP + GDP in the cytosol. Adentylate Kinase (GTP) (EC 2.7.4.10, 2.7.4.4), encoded by 1157441.3.2163_17.peg or 1157441.3.87_17.peg. MetaNetX MNXR95452.
- ATP => 3,5-cyclic AMP(1-) + Diphosphate in the cytosol. Adenylate Cyclase (EC 4.6.1.1), encoded by SI1_RS15395 or SI1_RS15395. Rhea 15392; KEGG R00089; MetaNetX MNXR95444.
- ADPribose + Water => AMP + 2 proton + alpha-D-Ribose 5-phosphate in the cytosol. ADPribose Diphosphatase (EC 3.6.1.13), encoded by SI1_RS05715. MetaNetX MNXR95480.
- Water + adenosine 3,5-bismonophosphate(4-) => AMP + hydrogenphosphate in the cytosol. 3, 5-Bisphosphate Nucleotidase (EC 3.1.3.7, 3.1.3.97), no gene assigned. Rhea 10043; KEGG R00188; MetaNetX MNXR96321.
- ATP + Cytidine => ADP + CMP + proton in the cytosol. ATPcytidine 5-Phosphotransferase (EC 2.7.1.213, 2.7.1.48), encoded by SI1_RS04195. Rhea 24677; KEGG R00513; MetaNetX MNXR97041.
- Cytidine + GTP => CMP + GDP + proton in the cytosol. cytidine kinase (GTP) (EC 2.7.1.213, 2.7.1.48), encoded by SI1_RS04195. Rhea 28165; KEGG R00517; MetaNetX MNXR97042.
- ATP + CMP <=> ADP + CDP in the cytosol. Cytidylate Kinase (CMP) (EC 2.7.4.14, 2.7.4.25), encoded by SI1_RS11000. Rhea 11603; KEGG R00512; MetaNetX MNXR97047.
- AMP + CTP <=> ADP + CDP in the cytosol. adenylate kinase (CTP), encoded by 1157441.3.2163_17.peg or 1157441.3.87_17.peg.
- ATP + CDP <=> ADP + CTP in the cytosol. Nucleoside-Diphosphate Kinase (ATP:CDP) (EC 2.7.4.6), encoded by SI1_RS06145. Rhea 25240; KEGG R00570; MetaNetX MNXR101936.
- CTP + Reduced thioredoxin => dCTP + Water + Oxidized thioredoxin in the cytosol. ribonucleoside-triphosphate reductase (CTP) (EC 1.17.4.2), encoded by SI1_RS12520. KEGG R02022; MetaNetX MNXR104076.
- AMP + dCTP <=> ADP + dCDP in the cytosol. adenylate kinase (dCTP), encoded by 1157441.3.2163_17.peg or 1157441.3.87_17.peg.
- ATP + dCMP <=> ADP + dCDP in the cytosol. Cytidylate Kinase (dCMP) (EC 2.7.4.13, 2.7.4.14, 2.7.4.25), encoded by SI1_RS11000. Rhea 25097; KEGG R01665; MetaNetX MNXR97053.
- ATP + dCDP <=> ADP + dCTP in the cytosol. Nucleoside-Diphosphate Kinase (ATP:dCDP) (EC 2.7.4.6), encoded by SI1_RS06145. Rhea 27681; KEGG R02326; MetaNetX MNXR101939.
- CDP + Reduced thioredoxin => dCDP + Water + Oxidized thioredoxin in the cytosol. Ribonucleoside-Diphosphate Reductase (CDP) (EC 1.17.4.1), encoded by SI1_RS15195 and SI1_RS06235 and SI1_RS15200. KEGG R02024; MetaNetX MNXR104064.
- ATP + 2-deoxyadenosine => ADP + dAMP(2-) + proton in the cytosol. Deoxyadenosine Kinase (EC 2.7.1.145, 2.7.1.74, 2.7.1.76), encoded by (SI1_RS06105 or SI1_RS04390 or SI1_RS05380) and (SI1_RS04390 or SI1_RS05380 or SI1_RS06105). Rhea 23455; KEGG R02089; MetaNetX MNXR97079.
- ATP + dAMP(2-) <=> ADP + dADP in the cytosol. ATP:AMP Phosphotransferase Ec:2.7.4.11, encoded by SI1_RS03770 or SI1_RS13695. MetaNetX MNXR68634.
- AMP + dATP <=> ADP + dADP in the cytosol. adenylate kinase (dATP), encoded by 1157441.3.2163_17.peg or 1157441.3.87_17.peg.
- dATP + GMP <=> dADP + GDP in the cytosol. guanylate kinase (GMPdATP) (EC 2.7.4.8), encoded by SI1_RS09500 or SI1_RS12005. MetaNetX MNXR69139.
- ATP + dADP <=> ADP + dATP in the cytosol. Nucleoside-Diphosphate Kinase (ATP:dADP) (EC 2.7.4.6), encoded by SI1_RS06145. Rhea 27677; KEGG R01137; MetaNetX MNXR101940.
- ATP + Deoxyuridine => ADP + dUMP + proton in the cytosol. Deoxyuridine Kinase (ATP:Deoxyuridine) (EC 2.7.1.145, 2.7.1.21), encoded by SI1_RS14770. Rhea 28209; KEGG R02099; MetaNetX MNXR97817.
- dUMP + 5,10-Methylenetetrahydrofolate => 7,8-Dihydrofolate + dTMP in the cytosol. Thymidylate Synthase (EC 2.1.1.45), encoded by 1157441.3.1626_20.peg. KEGG R02101; MetaNetX MNXR104889.
- ATP + dTMP => ADP + dTDP in the cytosol. DTMP Kinase (EC 2.7.4.12, 2.7.4.13, 2.7.4.9), encoded by SI1_RS12480. Rhea 13520; KEGG R02094; MetaNetX MNXR97804.
- AMP + dTTP <=> ADP + dTDP in the cytosol. adenylate kinase (dTTP), encoded by 1157441.3.2163_17.peg or 1157441.3.87_17.peg.
- ATP + dTDP <=> ADP + dTTP in the cytosol. Nucleoside-Diphosphate Kinase (ATP:dTDP) (EC 2.7.4.6), encoded by SI1_RS06145. Rhea 27685; KEGG R02093; MetaNetX MNXR101937.
- Deoxyuridine + hydrogenphosphate <=> 2-Deoxy-D-ribose 1-phosphate + uracil in the cytosol. Deoxyuridine Phosphorylase (EC 2.4.2.1, 2.4.2.2, 2.4.2.3, 2.4.2.4), encoded by (SI1_RS03615 or SI1_RS03620) or SI1_RS03575. Rhea 22827; KEGG R02484; MetaNetX MNXR97818.
- ATP + GDP <=> ADP + GTP in the cytosol. Nucleoside-Diphosphate Kinase (ATP:GDP) (EC 2.7.4.6), encoded by SI1_RS06145. Rhea 27689; KEGG R00330; MetaNetX MNXR96119.
- ATP + UDP <=> ADP + UTP in the cytosol. Nucleoside-Diphosphate Kinase (ATP:UDP) (EC 2.7.4.6), encoded by 1157441.3.603_16.peg. Rhea 25101; KEGG R00156; MetaNetX MNXR101935.
- ATP + Ammonium + UTP => ADP + CTP + 2 proton + hydrogenphosphate in the cytosol. CTP Synthase (NH3) (EC 6.3.4.2), encoded by SI1_RS12355. Rhea 16600; KEGG R00571; MetaNetX MNXR96944.
- Cytidine + UTP => CMP + proton + UDP in the cytosol. UTPcytidine 5-phosphotransferase (EC 2.7.1.48), encoded by SI1_RS04195. MetaNetX MNXR73672.
- Reduced thioredoxin + UTP => dUTP + Water + Oxidized thioredoxin in the cytosol. ribonucleoside-triphosphate reductase (UTP) (EC 1.17.4.2), encoded by SI1_RS12520. KEGG R02023; MetaNetX MNXR104079.
- AMP + dUTP <=> ADP + dUDP in the cytosol. adenylate kinase (dUTP), encoded by 1157441.3.2163_17.peg or 1157441.3.87_17.peg.
- ATP + dUDP <=> ADP + dUTP in the cytosol. Nucleoside-Diphosphate Kinase (ATP:dUDP) (EC 2.7.4.6), encoded by SI1_RS06145. Rhea 28585; KEGG R02331; MetaNetX MNXR101938.
- AMP + UTP <=> ADP + UDP in the cytosol. Uridine triphosphate:AMP phosphotransferase (EC 2.7.4.10), encoded by 1157441.3.2163_17.peg or 1157441.3.87_17.peg. MetaNetX MNXR73615.
- Adenosine + hydrogenphosphate <=> Adenine + alpha-D-Ribose 1-phosphate in the cytosol. Purine-Nucleoside Phosphorylase (Adenosine) (EC 2.4.2.1), encoded by SI1_RS03615 or SI1_RS03620. Rhea 27645; KEGG R01561; MetaNetX MNXR103343.
- Adenine + Water + proton => Hypoxanthine + Ammonium in the cytosol. adenine deaminase (EC 3.5.4.2), encoded by SI1_RS15585. Rhea 23691; KEGG R01244; MetaNetX MNXR95443.
- hydrogenphosphate + xanthosine <=> alpha-D-Ribose 1-phosphate + Xanthine in the cytosol. Purine-Nucleoside Phosphorylase (Xanthosine) (EC 2.4.2.-, 2.4.2.1), encoded by SI1_RS03615 or SI1_RS03620. Rhea 27641; KEGG R02297; MetaNetX MNXR103349.
- ADP + Reduced thioredoxin => dADP + Water + Oxidized thioredoxin in the cytosol. Ribonucleoside-Diphosphate Reductase (ADP) (EC 1.17.4.1), encoded by SI1_RS15195 and SI1_RS06235 and SI1_RS15200. KEGG R02017; MetaNetX MNXR104060.
- GDP + Reduced thioredoxin => dGDP + Water + Oxidized thioredoxin in the cytosol. Ribonucleoside-Diphosphate Reductase (GDP) (EC 1.17.4.1), encoded by SI1_RS15200 and SI1_RS06235 and SI1_RS15195. KEGG R02019; MetaNetX MNXR104062.
- AMP + dGTP <=> ADP + dGDP in the cytosol. adenylate kinase (dGTP), encoded by 1157441.3.2163_17.peg or 1157441.3.87_17.peg.
- ATP + dGMP <=> ADP + dGDP in the cytosol. Deoxyguanylate Kinase (dGMP:ATP) (EC 2.7.4.12, 2.7.4.13, 2.7.4.8), encoded by SI1_RS12005 or SI1_RS09500. Rhea 12700; KEGG R02090; MetaNetX MNXR97320.
- ATP + dGDP <=> ADP + dGTP in the cytosol. Nucleoside-Diphosphate Kinase (ATP:dGDP) (EC 2.7.4.6), encoded by SI1_RS06145. Rhea 27693; KEGG R01857; MetaNetX MNXR96118.
- dGTP + Water => Deoxyguanosine + triphosphate(5-) in the cytosol. Nucleoside triphosphate tripolyhydrolase (EC 3.1.5.1), encoded by SI1_RS06720. MetaNetX MNXR69563.
- ATP + Deoxyguanosine => ADP + dGMP + proton in the cytosol. ATP:Deoxyguanosine 5-Phosphotransferase (EC 2.7.1.113), encoded by (SI1_RS06105 or SI1_RS05380 or SI1_RS04390) and (SI1_RS04390 or SI1_RS05380 or SI1_RS06105). MetaNetX MNXR1527.
- AMP + triphosphate(5-) <=> ADP + Diphosphate in the cytosol. adenylate kinase (Inorganic triphosphate) (EC 2.7.4.3), encoded by SI1_RS13695 or SI1_RS03770. MetaNetX MNXR480.
- Reduced thioredoxin + UDP => dUDP + Water + Oxidized thioredoxin in the cytosol. Ribonucleoside-Diphosphate Reductase (UDP) (EC 1.17.4.1), encoded by SI1_RS15200 and SI1_RS15195 and SI1_RS06235. KEGG R02018; MetaNetX MNXR104066.
- ATP + Reduced thioredoxin => dATP + Water + Oxidized thioredoxin in the cytosol. ribonucleoside-triphosphate reductase (ATP) (EC 1.17.4.2), encoded by SI1_RS12520. KEGG R02014; MetaNetX MNXR104070.
- GTP + Reduced thioredoxin => dGTP + Water + Oxidized thioredoxin in the cytosol. ribonucleoside-triphosphate reductase (GTP) (EC 1.17.4.2), encoded by SI1_RS12520. KEGG R02020; MetaNetX MNXR104073.
- ATP + Thymidine => ADP + dTMP + proton in the cytosol. Thymidine Kinase (ATP:Thymidine) (EC 2.7.1.145, 2.7.1.21), encoded by SI1_RS14770. KEGG R01567; MetaNetX MNXR104885.
- ATP + UMP => ADP + UDP in the cytosol. uridylate kinase (UMP) (EC 2.7.4.22), encoded by 1157441.3.1049_15.peg.
- L-aspartate + GTP + IMP => N6-(1,2-Dicarboxyethyl)-AMP + GDP + 2 proton + hydrogenphosphate in the cytosol. Adenylosuccinate Synthase (EC 6.3.4.4), encoded by 1157441.3.30.peg. Rhea 15756; KEGG R01135; MetaNetX MNXR95495.
- Cytidine + ITP(3-) => CMP + proton + IDP(3-) in the cytosol. ITPcytidine 5-phosphotransferase (EC 2.7.4.14), encoded by SI1_RS11000. MetaNetX MNXR73711.
- ATP + IDP(3-) <=> ADP + ITP(3-) in the cytosol. Nucleoside-Diphosphate Kinase (ATP:IDP) (EC 2.7.4.6), encoded by SI1_RS06145. Rhea 30350; KEGG R00722; MetaNetX MNXR101941.
- ATP + GMP <=> ADP + GDP in the cytosol. Guanylate Kinase (GMP:ATP) (EC 2.7.4.8), encoded by SI1_RS09500 or SI1_RS12005. Rhea 20783; KEGG R00332; MetaNetX MNXR100144.
- GMP + 2 proton + Nicotinamide adenine dinucleotide phosphate - reduced => IMP + Nicotinamide adenine dinucleotide phosphate + Ammonium in the cytosol. GMP Reductase (EC 1.7.1.7), encoded by 1157441.3.1525.peg. Rhea 17188; KEGG R01134; MetaNetX MNXR100382.
- Water + IMP + Nicotinamide adenine dinucleotide => proton + Nicotinamide adenine dinucleotide - reduced + Xanthosine 5-phosphate in the cytosol. IMP Dehydrogenase (EC 1.1.1.205), encoded by 1157441.3.43_19.peg. Rhea 11711; KEGG R01130; MetaNetX MNXR100830.
- ATP + L-glutamine + Water + Xanthosine 5-phosphate => AMP + L-glutamate + GMP + 2 proton + Diphosphate in the cytosol. GMP Synthase (EC 6.3.5.2), encoded by 1157441.3.4_17.peg. Rhea 11683; KEGG R01231; MetaNetX MNXR100384.

Genes: SI1_RS15585, 1157441.3.2163_17.peg, 1157441.3.87_17.peg, SI1_RS13695, SI1_RS03770, SI1_RS15395, SI1_RS05715, 1157441.3.30.peg, SI1_RS12355, SI1_RS04195, SI1_RS11000, SI1_RS06105, SI1_RS04390, SI1_RS05380, SI1_RS12005, SI1_RS09500, SI1_RS12480, SI1_RS14770, SI1_RS03615, SI1_RS03620, SI1_RS03575, 1157441.3.1525.peg, 1157441.3.4_17.peg, 1157441.3.43_19.peg, SI1_RS06145, 1157441.3.603_16.peg, SI1_RS06720, SI1_RS15195, SI1_RS06235, SI1_RS15200, SI1_RS12520, 1157441.3.1626_20.peg, 1157441.3.1049_15.peg